One subsystem of 207340.11 (emmamglass/ProbioticsAndWomensHealth), a genome-scale metabolic model of Roseomonas mucosa: 20 reactions and 34 genes.
The model file names no subsystems; reactions are grouped by the subsystem or pathway that their identifiers have in BiGG, VMH, KEGG or MetaCyc, so a group may be only a fragment of its pathway.
The model names genes by KEGG entries, such as rmuc:FOB66_21245. These are probably homologs, not this organism's own genes.

1. Arogenate dehydrogenase, EC 1.3.1.43, 1.3.1.79
   NAD + Pretyrosine => NADH + L-Tyrosine + CO2  (cytosol)
   Genes: rmuc:FOB66_21245

2. Shikimate 5-Dehydrogenase, EC 1.1.1.25, 1.1.1.282
   Shikimate + NADP <=> 3-Dehydroshikimate + NADPH + H+  (cytosol)
   Genes: rgi:RGI145_03785 or ptp:RCA23_c30470 or rmuc:FOB66_21285 or tig:THII_0952 or rmuc:FOB66_22460 or rmuc:FOB66_18600

3. 3-DEHYDROQUINATE-DEHYDRATASE-RXN, EC 4.2.1.10
   5-Dehydroquinate <=> H2O + 3-Dehydroshikimate  (cytosol)
   Genes: ros:CTJ15_17235 or rmuc:FOB66_12990

4. 3-Dehydroshikimate hydro-lyase, EC 4.2.1.118
   3-Dehydroshikimate => H2O + Protocatechuate  (cytosol)
   Genes: bcir:C2I06_01630

5. L-Arogenate hydro-lyase (decarboxylating), EC 4.2.1.51, 4.2.1.91
   H+ + Pretyrosine => H2O + CO2 + L-Phenylalanine  (cytosol)
   Genes: ros:CTJ15_17275 or apc:HIMB59_00000920 or rmuc:FOB66_18880 or bpyr:ABD05_06570 or psea:WY02_02700 or abq:ABAZ39_06145 or pla:Plav_0286 or fva:FV113G1_16900

6. Dahpsyn-Rxn.N, EC 2.5.1.54, 4.1.2.15
   H2O + Phosphoenolpyruvate + D-Erythrose4-phosphate => DAHP + Phosphate  (cytosol)
   Genes: ros:CTJ15_05295

7. 3-Dehydroquinate-Synthase-Rxn.D, EC 4.2.3.4
   DAHP => Phosphate + 5-Dehydroquinate  (cytosol)
   Genes: rmuc:FOB66_14225

8. ATP:shikimate 3-phosphotransferase, EC 2.7.1.71
   ATP + Shikimate <=> ADP + H+ + 3-phosphoshikimate  (cytosol)
   Genes: rmuc:FOB66_14225 or iva:Isova_1623

9. 3-Phosphoshikimate 1-Carboxyvinyltransferase, EC 2.5.1.19
   3-phosphoshikimate + Phosphoenolpyruvate => 5-O--1-Carboxyvinyl-3-phosphoshikimate + Phosphate  (cytosol)
   Genes: rmuc:FOB66_18385 or rmuc:FOB66_03655

10. Chorismate Synthase, EC 4.2.3.5
   5-O--1-Carboxyvinyl-3-phosphoshikimate => Phosphate + Chorismate  (cytosol)
   Genes: rmuc:FOB66_09350

11. Chorismate Mutase, EC 5.4.99.5
   Chorismate => Prephenate  (cytosol)
   Genes: ros:CTJ15_17275 or ros:CTJ15_12570

12. Prephenate Dehydrogenase, EC 1.3.1.12
   Prephenate + NAD => p-hydroxyphenylpyruvate + NADH + CO2  (cytosol)
   Genes: rmuc:FOB66_21245 or rmuc:FOB66_11185

13. Prephenate Dehydratase, EC 4.2.1.51, 4.2.1.91
   H+ + Prephenate => H2O + CO2 + Phenylpyruvate  (cytosol)
   Genes: ros:CTJ15_17275 or apc:HIMB59_00000920 or rmuc:FOB66_18880 or bpyr:ABD05_06570 or psea:WY02_02700 or abq:ABAZ39_06145 or pla:Plav_0286 or fva:FV113G1_16900

14. ANS, EC 4.1.3.27
   L-Glutamine + Chorismate => Pyruvate + L-Glutamate + H+ + Anthranilate  (cytosol)
   Genes: sen:SACE_5354 or ros:CTJ15_20600

15. ANPRT, EC 2.4.2.18
   Anthranilate + PRPP => N-5-phosphoribosyl-anthranilate + PPi + H+  (cytosol)
   Genes: rmuc:FOB66_10155 or daa:AKL17_1428

16. Pra Isomerase, EC 5.3.1.24
   N-5-phosphoribosyl-anthranilate <=> 1-(2-carboxyphenylamino)-1-deoxyribulose 5-phosphate  (cytosol)
   Genes: rmuc:FOB66_21535

17. 1-(2-Carboxyphenylamino)-1-deoxy-D-ribulose-5-phosphate, EC 4.1.1.48
   1-(2-carboxyphenylamino)-1-deoxyribulose 5-phosphate + H+ => H2O + CO2 + Indoleglycerol phosphate  (cytosol)
   Genes: ros:CTJ15_08360

18. (1S,2R)-1-C-(Indol-3-Yl)Glycerol 3-Phosphate D-Glyceraldehyde-3-Phosphate-Lyase, EC 4.1.2.8, 4.2.1.20
   Indoleglycerol phosphate <=> Glyceraldehyde3-phosphate + indol  (cytosol)
   Genes: ros:CTJ15_15500 or rmuc:FOB66_03705

19. L-Serine hydro-lyase (adding indoleglycerol-phosphate), EC 4.2.1.122, 4.2.1.20
   L-Serine + indol => L-Tryptophan + H2O  (cytosol)
   Genes: ros:CTJ15_15500 or rmuc:FOB66_03705

20. Chorismate Pyruvate-Lyase (Amino-Accepting; Anthranilate-Forming), EC 4.1.3.27
   NH3 + Chorismate => H2O + Pyruvate + H+ + Anthranilate  (cytosol)
   Genes: sen:SACE_5354 or ros:CTJ15_20600

Subsystem: Phenylalanine, tyrosine and tryptophan biosynthesis